Bacteroides uniformis ATCC 8492 (cgj-tang/MAMBO_MCMC_run): Pyruvate metabolism
Organism: Bacteroides uniformis ATCC 8492
9 reactions and 12 genes.
The model file names no subsystems; reactions are grouped by the subsystem or pathway that their identifiers have in BiGG, VMH, KEGG or MetaCyc, so a group may be only a fragment of its pathway.

- acetate + ATP <-> Acetyl phosphate + ADP in the cytosol. acetate kinase (EC 2.7.2.1), encoded by 0000000.0.peg.605 [g36].
- Acetyl-CoA + phosphate <-> Acetyl phosphate + CoA in the cytosol. phosphotransacetylase (EC 2.3.1.8), encoded by 0000000.0.peg.606 [g605].
- acetate + ATP + CoA -> Acetyl-CoA + AMP + Diphosphate in the cytosol. acetyl-CoA synthetase (EC 6.2.1.1), encoded by 411479.10.peg.3666 [g6].
- Acetyl-CoA + Carboxybiotin-carboxyl-carrier protein -> Holocarboxylase (biotin covalent bound to Lys residue of apoC) + Malonyl-CoA in the cytosol. Acetyl-CoA:carbon-dioxide ligase (ADP-forming) (EC 6.4.1.2), encoded by 0000000.0.peg.2853 [g23].
- Acetyl-CoA + CO2 + Reduced ferredoxin <-> CoA + Oxidized ferredoxin + H+ + pyruvate in the cytosol. Pyruvate-flavodoxin oxidoreductase (EC 1.2.7.-) (EC 1.2.7.1), encoded by 0000000.0.peg.1357 [g584].
- (R)-lactate + NAD+ <-> H+ + NADH + pyruvate in the cytosol. D-lactate dehydrogenase (EC 1.1.1.28), encoded by 0000000.0.peg.3864 [g264].
- CoA + pyruvate -> Acetyl-CoA + Formate in the cytosol. pyruvate formate lyase (EC 2.3.1.54), encoded by 0000000.0.peg.3924 [g524] and 0000000.0.peg.3925 [g554].
- 2 Ferricytochrome c + (R)-lactate -> 2 Ferrocytochrome C + 2 H+ + pyruvate in the cytosol. D-Lactate dehydrogenase irreversible (EC 1.1.2.4, 1.1.2.5), encoded by 0000000.0.peg.3864 [g264].
- H+ + Oxaloacetate -> CO2 + pyruvate in the cytosol. oxaloacetate decarboxylase (EC 1.1.1.38, 1.1.1.40, 4.1.1.3), encoded by (0000000.0.peg.1383 [g520] and 0000000.0.peg.1384 [g521] and 0000000.0.peg.1385 [g522]) or 0000000.0.peg.3566 [g479].

Genes: 0000000.0.peg.2853, 0000000.0.peg.605, 411479.10.peg.3666, 0000000.0.peg.3864, 0000000.0.peg.1383, 0000000.0.peg.1384, 0000000.0.peg.1385, 0000000.0.peg.3566, 0000000.0.peg.3924, 0000000.0.peg.3925, 0000000.0.peg.1357, 0000000.0.peg.606